Path2Models BMID000000142287: Glutathione metabolism
Organism: Xanthomonas citri subsp. citri Aw12879
16 reactions and 28 genes.
The model assigns no subsystems; reactions are grouped by the KEGG pathway of their KEGG reaction, so a group may be only a fragment of its pathway. Arrows are two-way because the pipeline did not curate directions.

1. 6-phospho-D-gluconate:NADP+ 2-oxidoreductase (decarboxylating), EC 1.1.1.-, 1.1.1.44
   CO(2) + D-ribulose 5-phosphate(2-) + NADPH ⇌ 6-phosphonatooxy-D-gluconate + NADP(+)  (intracellular)
   Genes: XCAW_03901

2. D-glucose-6-phosphate:NADP+ 1-oxidoreductase, EC 1.1.1.49
   H(+) + 6-O-phosphono-D-glucono-1,5-lactone + NADPH ⇌ NADP(+) + beta-D-glucose 6-phosphate(2-)  (intracellular)
   Genes: XCAW_00219 or XCAW_01751

3. Isocitrate:NADP+ oxidoreductase (decarboxylating), EC 1.1.1.42
   CO(2) + 2-oxoglutarate + NADPH ⇌ NADP(+) + isocitrate(3-)  (intracellular)
   Genes: XCAW_04595 or XCAW_03534

4. glutathione:NADP+ oxidoreductase, EC 1.6.4.2, 1.8.1.7
   H(+) + glutathione disulfide(2-) + NADPH ⇌ NADP(+) + 2 glutathione  (intracellular)
   Genes: XCAW_01423

5. glutathione:hydrogen-peroxide oxidoreductase, EC 1.11.1.9
   hydrogen peroxide + 2 glutathione ⇌ glutathione disulfide(2-) + 2 H2O  (intracellular)
   Genes: XCAW_02776 or XCAW_02886 or XCAW_04718

6. gamma-L-glutamyl-L-cysteine:glycine ligase (ADP-forming), EC 6.3.2.3
   H(+) + glutathione + ADP + phosphate ⇌ glycine + ATP + L-gamma-glutamyl-L-cysteinate(1-)  (intracellular)
   Genes: XCAW_03390

7. L-glutamate:L-cysteine gamma-ligase (ADP-forming), EC 6.3.2.2
   H(+) + L-gamma-glutamyl-L-cysteinate(1-) + ADP + phosphate ⇌ ATP + L-cysteine zwitterion + L-glutamate  (intracellular)
   Genes: XCAW_03854

8. L-cysteinylglycine dipeptidase, EC 3.4.11.1, 3.4.11.2, 3.4.11.23, 3.4.13.-, 3.4.13.18, 3.4.13.3
   H2O + L-cysteinylglycine ⇌ glycine + L-cysteine zwitterion  (intracellular)
   Genes: XCAW_01259 or XCAW_00315 or XCAW_04255

9. R04951, EC 3.4.11.1, 3.4.11.2, 3.4.11.23, 3.4.13.-
   H2O + R-S-Cysteinylglycine ⇌ S-alkyl-L-cysteine + glycine  (intracellular)
   Genes: XCAW_01259 or XCAW_00315 or XCAW_04255

10. (5-Glutamyl)-peptide:amino-acid 5-glutamyltransferase, EC 2.3.2.2
   H2O + R-S-Glutathione ⇌ H(+) + R-S-Cysteinylglycine + L-glutamate  (intracellular)
   Genes: XCAW_00706 or XCAW_02200 or XCAW_04144

11. glutathione gamma-glutamylaminopeptidase, EC 2.3.2.2, 3.4.11.4, 3.4.19.13
   H2O + glutathione ⇌ L-cysteinylglycine + L-glutamate  (intracellular)
   Genes: XCAW_00706 or XCAW_02200 or XCAW_04144

12. glutathione:L-amino-acid 5-glutamyltransferase, EC 2.3.2.2
   H(+) + an L-amino acid + glutathione ⇌ 5-L-glutamyl amino acid + L-cysteinylglycine  (intracellular)
   Genes: XCAW_00706 or XCAW_02200 or XCAW_04144

13. RX:glutathione R-transferase, EC 2.5.1.18
   hexyl group + R-S-Glutathione ⇌ glutathione + RX  (intracellular)
   Genes: XCAW_00255 or XCAW_02059 or XCAW_02133 or XCAW_02869 or XCAW_02882 or XCAW_03052 or XCAW_03491 or XCAW_03575 or XCAW_03686 or XCAW_04724

14. S-adenosylmethioninamine:spermidine 3-aminopropyltransferase, EC 2.5.1.16, 2.5.1.22
   H(+) + 5'-S-methyl-5'-thioadenosine + spermine(4+) ⇌ spermidine(3+) + S-adenosylmethioninaminium  (intracellular)
   Genes: XCAW_00354

15. S-adenosylmethioninamine:putrescine 3-aminopropyltransferase, EC 2.5.1.16
   H(+) + spermidine(3+) + 5'-S-methyl-5'-thioadenosine ⇌ putrescine + S-adenosylmethioninaminium  (intracellular)
   Genes: XCAW_00354

16. S-adenosylmethioninamine:cadaverine 3-aminopropyltransferase, EC 2.5.1.16
   H(+) + 5'-S-methyl-5'-thioadenosine + aminopropylcadaverine ⇌ S-adenosylmethioninaminium + cadaverine  (intracellular)
   Genes: XCAW_00354

Genes: XCAW_03901, XCAW_00219, XCAW_01751, XCAW_00354, XCAW_01259, XCAW_00315, XCAW_04255, XCAW_00706, XCAW_02200, XCAW_04144, XCAW_02776, XCAW_02886, XCAW_04718, XCAW_04595, XCAW_03534, XCAW_03390, XCAW_03854, XCAW_00255, XCAW_02059, XCAW_02133, XCAW_02869, XCAW_02882, XCAW_03052, XCAW_03491, XCAW_03575, XCAW_03686, XCAW_04724, XCAW_01423